One subsystem of 1359159.3 (emmamglass/PATHGENN), a genome-scale metabolic model of Anaplasma phagocytophilum str. HGE2: 16 reactions and 10 genes.
The model file names no subsystems; reactions are grouped by the subsystem or pathway that their identifiers have in BiGG, VMH, KEGG or MetaCyc, so a group may be only a fragment of its pathway.
The model names genes by KEGG entries, such as aph:APH_0606. These are probably homologs, not this organism's own genes.

- S-Adenosyl-L-methionine + 2-Octaprenyl-3-methyl-5-hydroxy-6-methoxy-1,4-benzoquinone <=> S-Adenosyl-homocysteine + Ubiquinone-8 + 3 H+ in the cytosol. R05614 (EC 2.1.1.64), encoded by aph:APH_0606 or srd:SD10_10950.
- 2-Octaprenyl-6-hydroxyphenol + S-Adenosyl-L-methionine <=> 2-Octaprenyl-6-methoxyphenol + S-Adenosyl-homocysteine + H+ in the cytosol. S-Adenosyl-L-Methionine:3-(All-Trans-Octaprenyl)Benzene-1,2-Diol 2-O-Methyltransferase (EC 2.1.1.222), encoded by aph:APH_0606 or srd:SD10_10950.
- 3-Polyprenylcatechol + S-Adenosyl-L-methionine <=> 2-Polyprenyl-6-methoxyphenol + S-Adenosyl-homocysteine + H+ in the cytosol. S-Adenosyl-L-Methionine:3-Polyprenylcatechol 1-O-Methyltransferase; (EC 2.1.1.-, 2.1.1.222), encoded by aph:APH_0606 or srd:SD10_10950.
- 2-Polyprenyl-3-methyl-5-hydroxy-6-methoxy-1,4-benzoquinone + S-Adenosyl-L-methionine <=> Q + S-Adenosyl-homocysteine in the cytosol. R08781 (EC 2.1.1.114, 2.1.1.64), encoded by aph:APH_0606 or srd:SD10_10950.
- S-Adenosyl-L-methionine + 2-Polyprenyl-6-methoxy-1,4-benzoquinone <=> 2-Polyprenyl-3-methyl-6-methoxy-1,4-benzoquinone + S-Adenosyl-homocysteine + H+ in the cytosol. R08774 (EC 2.1.1.201), encoded by aph:APH_1075.
- 2dmmq7 + S-Adenosyl-L-methionine <=> mql7 + S-Adenosyl-homocysteine + H+ in the cytosol. S-Adenosyl-L-Methione:Demethylmenaquinone Methyltransferase (EC 2.1.1.163), encoded by aph:APH_1075.
- Demethylmenaquinol + S-Adenosyl-L-methionine <=> Menaquinol + S-Adenosyl-homocysteine + H+ in the cytosol. S-adenosyl-L-methione:demethylmenaquinol methyltransferase (EC 2.1.1.163), encoded by aph:APH_1075.
- 2-Polyprenyl-3-methyl-6-methoxy-1,4-benzoquinone + NADPH + O2 <=> 2-Polyprenyl-3-methyl-5-hydroxy-6-methoxy-1,4-benzoquinone + H2O + NADP in the cytosol. R08775 (EC 1.14.13.-), encoded by apy:YYU_04155.
- O2 + 2-Polyprenyl-6-methoxyphenol <=> 2-Polyprenyl-6-methoxy-1,4-benzoquinone + H2O in the cytosol. R08773 (EC 1.14.13.-), encoded by aph:APH_0009.
- 4-Hydroxybenzoate + Farnesylfarnesylgeraniol => 3-Octaprenyl-4-hydroxybenzoate + PPi + H+ in the cytosol. All-Trans-Octaprenyl-Diphosphate:4-Hydroxybenzoate 3-Octaprenyltransferase (EC 2.5.1.-, 2.5.1.39), encoded by aph:APH_0310.
- Polyprenyl diphosphate + 4-Hydroxybenzoate <=> 4-Hydroxy-3-polyprenylbenzoate + PPi + H+ in the cytosol. Polyisopentenylpyrolinate:4-hydroxybenzoate nonaprenyltransferase (EC 2.5.1.-, 2.5.1.39), encoded by aph:APH_0310.
- 2-Polyprenylphenol + CO2 <=> H+ + 4-Hydroxy-3-polyprenylbenzoate in the cytosol. 4-hydroxy-3-polyprenylbenzoate carboxy-lyase (EC 4.1.1.-), encoded by aph:APH_0749 or apd:YYY_06375.
- 2-Succinyl-5-enolpyruvyl-6-hydroxy-3-cyclohexene-1-carboxylate => SHCHC + Pyruvate in the cytosol. 5-Enolpyruvoyl-6-Hydroxy-2-Succinylcyclohex-3-Ene-1-Carboxylate Pyruvate-Lyase [(1R,6R)-6-Hydroxy-2-Succinylcyclohexa-2,4-Diene-1-Carboxylate-Forming] (EC 4.2.99.20), encoded by meku:HUW50_02925.
- L-Tyrosine + 2-Oxoglutarate <=> p-hydroxyphenylpyruvate + L-Glutamate in the cytosol. Tyrosine Transaminase (EC 2.6.1.1, 2.6.1.5, 2.6.1.57), encoded by aph:APH_0660.
- 2-Octaprenyl-6-methoxy-1,4-benzoquinone + S-Adenosyl-L-methionine => 2-Octaprenyl-3-methyl-6-methoxy-1,4-benzoquinone + S-Adenosyl-homocysteine + H+ in the cytosol. rxn03397_c (EC 2.1.1.201), encoded by aph:APH_1075.
- Demethylphylloquinone + S-Adenosyl-L-methionine => Vitamin K1 + S-Adenosyl-homocysteine + H+ in the cytosol. rxn04674 (EC 2.1.1.163), encoded by aph:APH_1075.

Subsystem: Ubiquinone and other terpenoid-quinone biosynthesis